AGORA2 Bacillus cereus K 5975c: Exchange/demand reaction
Organism: Bacillus cereus K 5975c
204 reactions and 137 genes.

- ATP + H2O => ADP + H+ + phosphate in the cytosol. Demand for ATP, Cytosolic, no gene assigned.
- => DNA replication in the cytosol. DNA replication, encoded by IGY_RS06100 and (WP_000428018.1 or IGY_RS00400) and unknown gene and (IGY_RS00380 or WP_000435979.1) and IGY_RS00255 and IGY_RS08360 and (WP_001286957.1 or IGY_RS08540) and IGY_RS10085 and (IGY_RS14510 or IGY_RS29315 or IGY_RS00395) and (WP_001199753.1 or IGY_RS07390) and IGY_RS25850 and (IGY_RS17235 or WP_000982013.1 or IGY_RS00480 or WP_000981963.1) and (IGY_RS00375 or WP_001282868.1) and (IGY_RS09100 or IGY_RS25855) and IGY_RS10090 and unknown gene and IGY_RS04910 and IGY_RS08465 and (IGY_RS07395 or WP_000375173.1) and IGY_RS04785 and IGY_RS00305 and (IGY_RS26955 or WP_000528221.1 or IGY_RS06240 or IGY_RS28280) and (IGY_RS16455 or IGY_RS20085 or IGY_RS28785 or IGY_RS27650 or IGY_RS09425 or IGY_RS30620).
- => Protein biosynthesis in the cytosol. Protein biosynthesis, encoded by IGY_RS30195 and IGY_RS30215 and IGY_RS05510 and IGY_RS04085 and IGY_RS08415 and IGY_RS30105 and IGY_RS00405 and IGY_RS00475 and IGY_RS00220 and IGY_RS08570 and IGY_RS30345 and IGY_RS30170 and IGY_RS30260 and IGY_RS30065 and IGY_RS04935 and IGY_RS30220 and IGY_RS30115 and IGY_RS05000 and IGY_RS08485 and IGY_RS30335 and IGY_RS30240 and unknown gene and IGY_RS25790 and IGY_RS30180 and IGY_RS05435 and unknown gene and IGY_RS30225 and IGY_RS30185 and IGY_RS30070 and IGY_RS05780 and IGY_RS25785 and IGY_RS30150 and IGY_RS30200 and IGY_RS05500 and IGY_RS00340 and IGY_RS30095 and IGY_RS01200 and IGY_RS05705 and IGY_RS30235 and IGY_RS30230 and IGY_RS00015 and IGY_RS30295 and IGY_RS30285 and IGY_RS04940 and IGY_RS08080 and IGY_RS30110 and IGY_RS08505 and IGY_RS30160 and IGY_RS04530 and IGY_RS30190 and IGY_RS25780 and IGY_RS06170 and (IGY_RS17200 or IGY_RS01040) and IGY_RS30155 and (IGY_RS06005 or IGY_RS06375) and (IGY_RS11385 or IGY_RS21670) and IGY_RS30290 and IGY_RS30165 and (IGY_RS08220 or IGY_RS17185) and IGY_RS30145 and IGY_RS30205 and IGY_RS06105 and (IGY_RS00085 or WP_000655456.1) and IGY_RS05005 and IGY_RS30140 and IGY_RS30255 and IGY_RS00485 and IGY_RS08665 and unknown gene and (IGY_RS04505 or IGY_RS02430) and IGY_RS30175 and (WP_000598805.1 or IGY_RS08370) and IGY_RS30210 and IGY_RS04995 and (IGY_RS05710 or IGY_RS17170) and (IGY_RS16410 or IGY_RS04925) and IGY_RS00500.
- => RNA transcription in the cytosol. RNA transcription, encoded by unknown gene and IGY_RS30270 and IGY_RS00540 and IGY_RS30275 and IGY_RS08500 and (IGY_RS00410 or WP_000726621.1) and IGY_RS00535 and IGY_RS30100 and (IGY_RS06245 or WP_000764066.1) and IGY_RS08460 and IGY_RS08625 and IGY_RS19955 and unknown gene.
Boundary reactions, cytosol, leaves the system: 2-(Hydroxymethyl)phenol; 4-Hydroxy-benzyl alcohol; 5-deoxyribose; 5-Methylthio-D-ribose; S-Adenosyl-4-methylthio-2-oxobutanoate; Hydroquinone; Sodium; Biotin; 5-Deoxyadenosine; teichuronic acid (GlcA + GalNac, 45 repeating unit); [ThiS protein].
Boundary reactions, cytosol, both ways: 4,5-dihydroxy-2,3-pentanedione; Produced biomass; Peptidoglycan polymer (n-1 subunits); Sulfur; Thiocarboxy-[ThiS protein].
Boundary reactions, extracellular space, both ways: 2-Hydroxyphenylacetate; 2-Oxobutanoate; 4-Aminobutanoate; 5-Aminosalicylic Acid (Mesalamine); 5-Fluorouracil; 7-Aminoclonazepam; chenodeoxycholate; L-cysteate(1-); Tyr-194 of apo-glycogenin protein (primer for glycogen synthesis); Acetate; N-Acetyl-5-Aminosalicylic Acid; Acetoacetate; Acetaldehyde; N-acetyl-D-glucosamine; N-Acetylisoniazid; (R)-Acetoin; Adenosine; Adenosylcobalamin; D-alanine; L-alanine; L-alanyl-L-aspartate; L-alanyl-L-glutamine; L-alanyl-L-glutamate; L-alanylglycine; L-alanyl-L-histidine; L-alanyl-L-leucine; L-alanyl-L-threonine; 7-Amino Nitrozepam; Arbutin; L-arginine; Arsenobetaine; L-asparagine; arsenite; arsenate; L-aspartate; (R)-3-hydroxybutyrate; R R 2 3 Butanediol; Biotin; Butyrate; butanesulfonate; benzoate; Benzamide; calcium(2+); Cadmium; cellobiose; L-cysteinylglycine; Chloramphenicol; Choline; Cholate; Citrate; Chloride; Carbon dioxide; Co2+; crotonobetaine; Cu2+; L-cysteine; Clonazepam; deoxycholic acid; Dextrin; Gemcitabine; 2,2-Difluorodeoxyuridine; glycochenodeoxycholate; 2-deoxy-D-ribose; ethanesulfonate; Ethanol; 5-Fluorocytosine; Fe2+; Fe3+; Ferrichrome; Folate; Formate; D-Fructose; galactitol; D-Glucosamine; gamma-butyrobetaine; glycolaldehyde; glycocholate; D-glucose; D-gluconate; L-glutamine; L-glutamate; Glycine; Glycyl-L-asparagine; Glycyl-L-aspartate; glycine betaine; Glycerol; Glycerol 3-phosphate; Gly-Cys; Glycyl-L-glutamine; Glycyl-L-glutamate; glycogen, structure 2 (glycogenin-1,6-{7[1,4-Glc], 4[1,4-Glc]}); glycogen, structure 4 (glycogenin-1,6-{2[1,4-Glc], [1,4-Glc]}); glycogen, structure 5 (glycogenin-2[1,4-Glc]); Glycylleucine; Glycyl-L-methionine; Glycylphenylalanine; Glycylproline; Glycyl-L-tyrosine; proton; Water; Hydrogen sulfide; hexanesulfonate; Hg2+; L-histidine; Hypoxanthine; L-isoleucine; Isethionic acid; Isoniazid; potassium; Kestose (2 fru, 1 glc inulin-type fructo-oligosaccharide); Kestopentaose (4 fru, 1 glc inulin-type fructo-oligosaccharide); Kestotetraose (3 fru, 1 glc inulin-type fructo-oligosaccharide); D-lactate; L-lactate; L-leucine; L-lysine; Maltose; Maltohexaose; maltotriose; D-Mannose; methanol; D-Methionine; L-methionine; L-methionyl-L-alanine; L-methionine-R-sulfoxide; L-Methionine Sulfoxide; magnesium; Mn2+; D-Mannitol; Molybdate; 3-(n-Morpholino)Propanesulfonic Acid; Menaquinone 7; Menaquinone 8; methanesulfonate; Sodium; Nicotinate; Nitrosochloramphenicol; Ammonium; NMN; Nitrite; Nitrate; Nitrazepam, Benzalin, Neozepam; O2; Ornithine; Orotate; oxalate(2-); Lead; L-phenylalanine; Protoheme; hydrogenphosphate.
Boundary reactions, extracellular space, both ways: Pimelate; (R)-Pantothenate; Diphosphate; L-proline; Putrescine; Pyruvate; R406; R788 (Fostamatinib); D-ribose; Riboflavin; Salicin; D-glucitol; D-serine; L-serine; sulfate; Spermidine; starch, structure 1 (1,6-{7[1,4-Glc], 4[1,4-Glc]}); starch, structure 2 (1,6-{2[1,4-Glc], [1,4-Glc]}); Succinate; Sucrose; sulfoacetate; Taurine; taurocholate; taurochenodeoxycholate; Taurodeoxycholic acid; Thiamin; L-threonine; Trehalose; L-tryptophan; L-tyrosine; uracil; L-valine; Xanthine; Zinc.

Genes: IGY_RS06100, WP_000428018.1, IGY_RS00400, IGY_RS00380, WP_000435979.1, IGY_RS00255, IGY_RS08360, WP_001286957.1, IGY_RS08540, IGY_RS10085, IGY_RS14510, IGY_RS29315, IGY_RS00395, WP_001199753.1, IGY_RS07390, IGY_RS25850, IGY_RS17235, WP_000982013.1, IGY_RS00480, WP_000981963.1, IGY_RS00375, WP_001282868.1, IGY_RS09100, IGY_RS25855, IGY_RS10090, IGY_RS04910, IGY_RS08465, IGY_RS07395, WP_000375173.1, IGY_RS04785, IGY_RS00305, IGY_RS26955, WP_000528221.1, IGY_RS06240, IGY_RS28280, IGY_RS16455, IGY_RS20085, IGY_RS28785, IGY_RS27650, IGY_RS09425, IGY_RS30620, IGY_RS30195, IGY_RS30215, IGY_RS05510, IGY_RS04085, IGY_RS08415, IGY_RS30105, IGY_RS00405, IGY_RS00475, IGY_RS00220, IGY_RS08570, IGY_RS30345, IGY_RS30170, IGY_RS30260, IGY_RS30065, IGY_RS04935, IGY_RS30220, IGY_RS30115, IGY_RS05000, IGY_RS08485, IGY_RS30335, IGY_RS30240, IGY_RS25790, IGY_RS30180, IGY_RS05435, IGY_RS30225, IGY_RS30185, IGY_RS30070, IGY_RS05780, IGY_RS25785, IGY_RS30150, IGY_RS30200, IGY_RS05500, IGY_RS00340, IGY_RS30095, IGY_RS01200, IGY_RS05705, IGY_RS30235, IGY_RS30230, IGY_RS00015, IGY_RS30295, IGY_RS30285, IGY_RS04940, IGY_RS08080, IGY_RS30110, IGY_RS08505, IGY_RS30160, IGY_RS04530, IGY_RS30190, IGY_RS25780, IGY_RS06170, IGY_RS17200, IGY_RS01040, IGY_RS30155, IGY_RS06005, IGY_RS06375, IGY_RS11385, IGY_RS21670, IGY_RS30290, IGY_RS30165, IGY_RS08220, IGY_RS17185, IGY_RS30145, IGY_RS30205, IGY_RS06105, IGY_RS00085, WP_000655456.1, IGY_RS05005, IGY_RS30140, IGY_RS30255, IGY_RS00485, IGY_RS08665, IGY_RS04505, IGY_RS02430, IGY_RS30175, WP_000598805.1, IGY_RS08370, IGY_RS30210, IGY_RS04995, IGY_RS05710, IGY_RS17170, IGY_RS16410, IGY_RS04925, IGY_RS00500, IGY_RS30270, IGY_RS00540, IGY_RS30275, IGY_RS08500, IGY_RS00410, WP_000726621.1, IGY_RS00535, IGY_RS30100, IGY_RS06245, WP_000764066.1, IGY_RS08460, IGY_RS08625, IGY_RS19955